One subsystem of AGORA2 Rothia mucilaginosa ATCC 25296, a genome-scale metabolic model of Rothia mucilaginosa ATCC 25296, version 2.01: 11 reactions and 12 genes.

1. adenylsuccinate lyase, EC 4.3.2.2
   N6-(1,2-Dicarboxyethyl)-AMP <=> AMP + Fumarate  (cytosol)
   Genes: (purB or purB) or (purB or purB)

2. adenylosuccinate lyase, EC 4.3.2.2
   (S)-2-[5-Amino-1-(5-phospho-D-ribosyl)imidazole-4-carboxamido]succinate <=> 5-Amino-1-(5-Phospho-D-ribosyl)imidazole-4-carboxamide + Fumarate  (cytosol)
   Genes: (purB or purB) or (purB or purB)

3. Phosphoribosylaminoimidazolecarboxamide Formyltransferase, EC 2.1.2.3
   10-Formyltetrahydrofolate + 5-Amino-1-(5-Phospho-D-ribosyl)imidazole-4-carboxamide <=> 5-Formamido-1-(5-phospho-D-ribosyl)imidazole-4-carboxamide + 5,6,7,8-Tetrahydrofolate  (cytosol)
   Genes: 553201.3.1410_12.peg

4. IMP Cyclohydrolase, EC 2.1.2.3, 3.5.4.10
   Water + IMP <=> 5-Formamido-1-(5-phospho-D-ribosyl)imidazole-4-carboxamide  (cytosol)
   Genes: 553201.3.1410_12.peg

5. Glutamine Phosphoribosyldiphosphate Amidotransferase, EC 2.4.2.14
   L-glutamine + Water + 5-Phospho-alpha-D-ribose 1-diphosphate => L-glutamate + Diphosphate + 5-Phospho-beta-D-ribosylamine  (cytosol)
   Genes: 553201.3.727.peg

6. phosphoribosylglycinamide synthetase, EC 6.3.4.13
   ATP + Glycine + 5-Phospho-beta-D-ribosylamine => ADP + N1-(5-Phospho-D-ribosyl)glycinamide + proton + hydrogenphosphate  (cytosol)
   Genes: 553201.3.731.peg

7. phosphoribosylglycinamide formyltransferase, irreversible, EC 2.1.2.2
   10-Formyltetrahydrofolate + N1-(5-Phospho-D-ribosyl)glycinamide => N2-Formyl-N1-(5-phospho-D-ribosyl)glycinamide + proton + 5,6,7,8-Tetrahydrofolate  (cytosol)
   Genes: 553201.3.1411_3.peg

8. Phosphoribosylformylglycinamidine Synthase, EC 6.3.5.3
   ATP + N2-Formyl-N1-(5-phospho-D-ribosyl)glycinamide + L-glutamine + Water => ADP + 2-(Formamido)-N1-(5-phospho-D-ribosyl)acetamidine + L-glutamate + proton + hydrogenphosphate  (cytosol)
   Genes: 553201.3.1678_5.peg or 553201.3.1679_6.peg or 553201.3.1680_7.peg

9. phosphoribosylaminoimidazole synthase, EC 6.3.3.1
   ATP + 2-(Formamido)-N1-(5-phospho-D-ribosyl)acetamidine => ADP + 5-amino-1-(5-phospho-D-ribosyl)imidazole + 2 proton + hydrogenphosphate  (cytosol)
   Genes: 553201.3.726_8.peg

10. Phosphoribosylaminoimidazole carboxylase, EC 4.1.1.21
   5-amino-1-(5-phospho-D-ribosyl)imidazole + ATP + Bicarbonate => 5-amino-1-(5-phospho-D-ribosyl)imidazole-4-carboxylate + ADP + proton + hydrogenphosphate  (cytosol)
   Genes: 553201.3.1368_9.peg or 553201.3.1369_22.peg

11. phosphoribosylaminoimidazolesuccinocarboxamide synthase, EC 6.3.2.6
   5-amino-1-(5-phospho-D-ribosyl)imidazole-4-carboxylate + L-aspartate + ATP => (S)-2-[5-Amino-1-(5-phospho-D-ribosyl)imidazole-4-carboxamido]succinate + ADP + proton + hydrogenphosphate  (cytosol)
   Genes: 553201.3.732_10.peg

Genes: purB, 553201.3.1410_12.peg, 553201.3.1368_9.peg, 553201.3.1369_22.peg, 553201.3.1411_3.peg, 553201.3.727.peg, 553201.3.731.peg, 553201.3.726_8.peg, 553201.3.732_10.peg, 553201.3.1678_5.peg, 553201.3.1679_6.peg, 553201.3.1680_7.peg

Subsystem: Purine synthesis